Pseudomonas putida KT2440 (jmcamza/biotech-strains-gems): Membrane Lipid Metabolism
Organism: Pseudomonas putida KT2440
51 reactions and 33 genes.
The model file names no subsystems; reactions are grouped by the subsystem or pathway that their identifiers have in BiGG, VMH, KEGG or MetaCyc, so a group may be only a fragment of its pathway.

- Butanoyl-CoA + FAD <=> Crotonoyl-CoA + FADH2 in the cytosol. Acyl-CoA dehydrogenase (butanoyl-CoA) (EC 1.3.99.3), encoded by NP_742391.1 or NP_742537.1 or NP_744048.1 or NP_744189.1 or NP_744365.1 or NP_746885.1 or NP_747051.1.
- (S)-3-Hydroxybutanoyl-CoA <=> Crotonoyl-CoA + H2O in the cytosol. 3-hydroxyacyl-CoA dehydratase (3-hydroxybutanoyl-CoA) (EC 4.2.1.55), encoded by NP_744000.1 or NP_744197.1 or NP_744285.1 or NP_744366.1 or NP_745858.1.
- FAD + Hexanoyl-CoA (n-C6:0CoA) <=> FADH2 + Trans-Hex-2-enoyl-CoA in the cytosol. Acyl-CoA dehydrogenase (hexanoyl-CoA) (EC 1.3.99.3), encoded by NP_742391.1 or NP_742537.1 or NP_744048.1 or NP_744189.1 or NP_744365.1 or NP_746885.1 or NP_747051.1.
- (S)-3-Hydroxyhexanoyl-CoA <=> H2O + Trans-Hex-2-enoyl-CoA in the cytosol. 3-hydroxyacyl-CoA dehydratase (3-hydroxyhexanoyl-CoA) (EC 4.2.1.74), encoded by NP_744000.1 or NP_744197.1 or NP_744285.1 or NP_744366.1 or NP_745858.1.
- FAD + Octanoyl-CoA (n-C8:0CoA) <=> FADH2 + Trans-Oct-2-enoyl-CoA in the cytosol. Acyl-CoA dehydrogenase (octanoyl-CoA) (EC 1.3.99.3), encoded by NP_742391.1 or NP_742537.1 or NP_744048.1 or NP_744189.1 or NP_746885.1 or NP_747051.1.
- (S)-3-Hydroxyoctanoyl-CoA <=> H2O + Trans-Oct-2-enoyl-CoA in the cytosol. 3-hydroxyacyl-CoA dehydratase (3-hydroxyoctanoyl-CoA) (EC 4.2.1.74), encoded by NP_744000.1 or NP_744197.1 or NP_744285.1 or NP_744366.1 or NP_745858.1.
- Dodecanoyl-CoA (n-C12:0CoA) + FAD => Trans-Dodec-2-enoyl-CoA + FADH2 in the cytosol. Acyl-CoA dehydrogenase (dodecanoyl-CoA) (EC 1.3.99.3), encoded by NP_742391.1 or NP_742537.1 or NP_744048.1 or NP_744189.1 or NP_746885.1 or NP_747051.1.
- (S)-3-Hydroxydodecanoyl-CoA <=> Trans-Dodec-2-enoyl-CoA + H2O in the cytosol. 3-hydroxyacyl-CoA dehydratase (3-hydroxydodecanoyl-CoA) (EC 4.2.1.74), encoded by NP_744000.1 or NP_744197.1 or NP_744285.1 or NP_744366.1 or NP_745858.1.
- FAD + Tetradecanoyl-CoA (n-C14:0CoA) <=> FADH2 + Trans-Tetradec-2-enoyl-CoA in the cytosol. Acyl-CoA dehydrogenase (tetradecanoyl-CoA) (EC 1.3.99.3), encoded by NP_742391.1 or NP_742537.1 or NP_744048.1 or NP_744189.1 or NP_746885.1 or NP_747051.1.
- Tetradecenoyl-CoA (n-C14:1CoA) <=> Trans-Tetradec-2-enoyl-CoA in the cytosol. 3-cis-2-trans-enoyl-CoA isomerase (EC 5.3.3.8), encoded by NP_743530.1 or NP_744000.1 or NP_744197.1 or NP_745858.1.
- (S)-3-Hydroxytetradecanoyl-CoA <=> H2O + Trans-Tetradec-2-enoyl-CoA in the cytosol. 3-hydroxyacyl-CoA dehydratase (3-hydroxytetradecanoyl-CoA) (EC 4.2.1.74), encoded by NP_744000.1 or NP_744197.1 or NP_744285.1 or NP_744366.1 or NP_745858.1.
- FAD + Stearoyl-CoA (n-C18:0CoA) <=> FADH2 + Trans-Octadec-2-enoyl-CoA in the cytosol. Acyl-CoA dehydrogenase (octadecanoyl-CoA), encoded by NP_742391.1 or NP_742537.1 or NP_744189.1 or NP_746885.1 or NP_747051.1.
- Octadecenoyl-CoA (n-C18:1CoA) <=> Trans-Octadec-2-enoyl-CoA in the cytosol. 3-cis-2-trans-enoyl-CoA isomerase (EC 5.3.3.8), encoded by NP_743530.1 or NP_744000.1 or NP_744197.1 or NP_745858.1.
- (S)-3-Hydroxyoctadecanoyl-CoA <=> H2O + Trans-Octadec-2-enoyl-CoA in the cytosol. 3-hydroxyacyl-CoA dehydratase (3-hydroxyoctadecanoyl-CoA) (EC 4.2.1.134), encoded by NP_744000.1 or NP_744197.1 or NP_745858.1.
- Hexadecenoyl-CoA (n-C16:1CoA) <=> Trans-Hexadec-2-enoyl-CoA in the cytosol. 3-cis-2-trans-enoyl-CoA isomerase (EC 5.3.3.8), encoded by NP_743530.1 or NP_744000.1 or NP_744197.1 or NP_745858.1.
- FAD + Palmitoyl-CoA (n-C16:0CoA) <=> FADH2 + Trans-Hexadec-2-enoyl-CoA in the cytosol. Acyl-CoA dehydrogenase (hexadecanoyl-CoA) (EC 1.3.99.3), encoded by NP_742391.1 or NP_742537.1 or NP_744048.1 or NP_744189.1 or NP_746885.1 or NP_747051.1.
- (S)-3-Hydroxyhexadecanoyl-CoA <=> H2O + Trans-Hexadec-2-enoyl-CoA in the cytosol. 3-hydroxyacyl-CoA dehydratase (3-hydroxyhexadecanoyl-CoA) (EC 4.2.1.74), encoded by NP_744000.1 or NP_744197.1 or NP_744285.1 or NP_744366.1 or NP_745858.1.
- 2 Acetyl-CoA <=> Acetoacetyl-CoA + CoA in the cytosol. Acetyl-CoA C-acetyltransferase (EC 2.3.1.9), encoded by NP_742745.1 or NP_744201.1 or NP_745495.1 or NP_745884.1 or NP_746745.1.
- Acetoacetyl-CoA + H+ + NADH <=> (S)-3-Hydroxybutanoyl-CoA + NAD+ in the cytosol. 3-hydroxyacyl-CoA dehydrogenase (acetoacetyl-CoA) (EC 1.1.1.35), encoded by NP_742469.1 or NP_744197.1 or NP_745885.1.
- (S)-3-Hydroxybutanoyl-CoA + NAD+ => Acetoacetyl-CoA + H+ + NADH in the cytosol. 3-hydroxyacyl-CoA dehydrogenase (acetoacetyl-CoA) (EC 1.1.1.35), encoded by NP_743530.1 or NP_744197.1 or NP_744285.1 or NP_744363.1.
- Acetoacetyl-CoA + CoA => 2 Acetyl-CoA in the cytosol. 3-ketoacyl-CoA thiolase (EC 2.3.1.9), encoded by NP_742745.1 or NP_744286.1 or NP_744364.1.
- Acetyl-CoA + Butanoyl-CoA <=> 3-Oxohexanoyl-CoA + CoA in the cytosol. Acetyl-CoA C-acyltransferase (butanoyl-CoA) (r) (EC 2.3.1.9), encoded by NP_742745.1 or NP_745884.1.
- 3-Oxohexanoyl-CoA + H+ + NADH <=> (S)-3-Hydroxyhexanoyl-CoA + NAD+ in the cytosol. 3-hydroxyacyl-CoA dehydrogenase (3-oxohexanoyl-CoA) (EC 1.1.1.35), encoded by NP_742469.1 or NP_744197.1 or NP_745885.1.
- (S)-3-Hydroxyhexanoyl-CoA + NAD+ => 3-Oxohexanoyl-CoA + H+ + NADH in the cytosol. 3-hydroxyacyl-CoA dehydrogenase (3-oxohexanoyl-CoA) (EC 1.1.1.35), encoded by NP_743530.1 or NP_744197.1 or NP_744285.1 or NP_744363.1.
- Acetyl-CoA + Hexanoyl-CoA (n-C6:0CoA) <=> 3-Oxooctanoyl-CoA + CoA in the cytosol. Acetyl-CoA C-acyltransferase (hexanoyl-CoA) (r) (EC 2.3.1.9), encoded by NP_742745.1 or NP_745884.1.
- 3-Oxooctanoyl-CoA + H+ + NADH <=> (S)-3-Hydroxyoctanoyl-CoA + NAD+ in the cytosol. 3-hydroxyacyl-CoA dehydrogenase (3-oxooctanoyl-CoA) (EC 1.1.1.35), encoded by NP_742469.1 or NP_744197.1 or NP_745885.1.
- (S)-3-Hydroxyoctanoyl-CoA + NAD+ => 3-Oxooctanoyl-CoA + H+ + NADH in the cytosol. 3-hydroxyacyl-CoA dehydrogenase (3-oxooctanoyl-CoA) (EC 1.1.1.35), encoded by NP_743530.1 or NP_744197.1 or NP_744285.1 or NP_744363.1.
- Acetyl-CoA + Octanoyl-CoA (n-C8:0CoA) <=> 3-Oxodecanoyl-CoA + CoA in the cytosol. Acetyl-CoA C-acyltransferase (octanoyl-CoA) (r) (EC 2.3.1.9), encoded by NP_742745.1 or NP_745884.1.
- 3-Oxodecanoyl-CoA + H+ + NADH <=> (S)-3-Hydroxydecanoyl-CoA + NAD+ in the cytosol. 3-hydroxyacyl-CoA dehydrogenase (3-oxodecanoyl-CoA) (EC 1.1.1.35), encoded by NP_742469.1 or NP_744197.1 or NP_745885.1.
- (S)-3-Hydroxydecanoyl-CoA <=> Trans-Dec-2-enoyl-CoA + H2O in the cytosol. 3-hydroxyacyl-CoA dehydratase (3-hydroxydecanoyl-CoA) (EC 4.2.1.74), encoded by NP_744000.1 or NP_744197.1 or NP_744285.1 or NP_744366.1 or NP_745858.1.
- Decanoyl-CoA (n-C10:0CoA) + FAD <=> Trans-Dec-2-enoyl-CoA + FADH2 in the cytosol. Acyl-CoA dehydrogenase (decanoyl-CoA) (EC 1.3.99.3), encoded by NP_742391.1 or NP_742537.1 or NP_744048.1 or NP_744189.1 or NP_746885.1 or NP_747051.1.
- (S)-3-Hydroxydecanoyl-CoA + NAD+ => 3-Oxodecanoyl-CoA + H+ + NADH in the cytosol. 3-hydroxyacyl-CoA dehydrogenase (3-oxodecanoyl-CoA) (EC 1.1.1.35), encoded by NP_743530.1 or NP_744197.1 or NP_744285.1 or NP_744363.1.
- Acetyl-CoA + Dodecanoyl-CoA (n-C12:0CoA) <=> 3-Oxotetradecanoyl-CoA + CoA in the cytosol. Acetyl-CoA C-acyltransferase (dodecanoyl-CoA) (r) (EC 2.3.1.9), encoded by NP_742745.1 or NP_745884.1.
- 3-Oxotetradecanoyl-CoA + H+ + NADH <=> (S)-3-Hydroxytetradecanoyl-CoA + NAD+ in the cytosol. 3-hydroxyacyl-CoA dehydrogenase (3-oxotetradecanoyl-CoA) (EC 1.1.1.35), encoded by NP_742469.1 or NP_744197.1 or NP_745885.1.
- (S)-3-Hydroxytetradecanoyl-CoA + NAD+ => 3-Oxotetradecanoyl-CoA + H+ + NADH in the cytosol. 3-hydroxyacyl-CoA dehydrogenase (3-oxotetradecanoyl-CoA) (EC 1.1.1.35), encoded by NP_743530.1 or NP_744197.1 or NP_744285.1 or NP_744363.1.
- Acetyl-CoA + Tetradecanoyl-CoA (n-C14:0CoA) <=> 3-Oxohexadecanoyl-CoA + CoA in the cytosol. Acetyl-CoA C-acyltransferase (tetradecanoyl-CoA) (r) (EC 2.3.1.9), encoded by NP_742745.1 or NP_745884.1.
- 3-Oxohexadecanoyl-CoA + H+ + NADH <=> (S)-3-Hydroxyhexadecanoyl-CoA + NAD+ in the cytosol. 3-hydroxyacyl-CoA dehydrogenase (3-oxohexadecanoyl-CoA) (EC 1.1.1.35), encoded by NP_742469.1 or NP_744197.1 or NP_745885.1.
- (S)-3-Hydroxyhexadecanoyl-CoA + NAD+ => 3-Oxohexadecanoyl-CoA + H+ + NADH in the cytosol. 3-hydroxyacyl-CoA dehydrogenase (3-oxohexadecanoyl-CoA) (EC 1.1.1.35), encoded by NP_743530.1 or NP_744197.1 or NP_744285.1 or NP_744363.1.
- 3-Oxooctadecanoyl-CoA + CoA <=> Acetyl-CoA + Palmitoyl-CoA (n-C16:0CoA) in the cytosol. Acetyl-CoA acyltransferase (hexadecanoyl-CoA), (r), encoded by NP_742745.1 or NP_745884.1.
- Acetyl-CoA + ATP + Bicarbonate => ADP + H+ + Malonyl-CoA + Phosphate in the cytosol. Acetyl-CoA carboxylase (EC 6.4.1.2), encoded by NP_742721.1 and NP_742722.1 and NP_743764.1 and NP_744146.1.
- Acyl carrier protein + Malonyl-CoA <=> CoA + Malonyl-[acyl-carrier protein] in the cytosol. Malonyl-CoA-ACP transacylase (EC 2.3.1.86), encoded by NP_744067.1.
- Acetyl-ACP + H+ + Malonyl-[acyl-carrier protein] => Acyl carrier protein + Acetoacetyl-ACP + CO2 in the cytosol. Beta-ketoacyl-ACP synthase (EC 2.3.1.86), encoded by NP_745446.3 or NP_746292.1 or NP_746654.1.
- Acyl carrier protein + Acetyl-CoA <=> Acetyl-ACP + CoA in the cytosol. Acetyl-CoA ACP transacylase (EC 2.3.1.86), encoded by NP_745446.3 or NP_746292.1 or NP_746654.1.
- Acetyl-CoA + H+ + Malonyl-[acyl-carrier protein] => Acetoacetyl-ACP + CO2 + CoA in the cytosol. Beta-ketoacyl-ACP synthase (2) (EC 2.3.1.180), encoded by NP_745446.3 or NP_746493.1 or NP_746654.1.
- Dodecanoyl-ACP (n-C12:0ACP) + 2 H+ + Malonyl-[acyl-carrier protein] + NADPH => (R)-3-Hydroxytetradecanoyl-[acyl-carrier protein] + Acyl carrier protein + CO2 + NADP+ in the cytosol. 3-hydroxy-myristoyl-ACP synthesis, encoded by NP_742744.1 and NP_745446.3.
- H+ + Malonyl-[acyl-carrier protein] => Acetyl-ACP + CO2 in the cytosol. Malonyl-ACP decarboxylase (EC 4.1.1.87), encoded by NP_745446.3 or NP_746292.1 or NP_746654.1.
- 3-Oxododecanoyl-CoA + CoA => Acetyl-CoA + Decanoyl-CoA (n-C10:0CoA) in the cytosol. Acetyl-CoA C-acyltransferase (decanoyl-CoA) (r) (EC 2.3.1.9), encoded by NP_742745.1 or NP_745884.1.
- 3-Oxododecanoyl-CoA + H+ + NADH <=> (S)-3-Hydroxydodecanoyl-CoA + NAD+ in the cytosol. 3-hydroxyacyl-CoA dehydrogenase (3-oxododecanoyl-CoA) (EC 1.1.1.35), encoded by NP_742469.1 or NP_744197.1 or NP_745885.1.
- (S)-3-Hydroxydodecanoyl-CoA + NAD+ => 3-Oxododecanoyl-CoA + H+ + NADH in the cytosol. 3-hydroxyacyl-CoA dehydrogenase (3-oxododecanoyl-CoA) (EC 1.1.1.35), encoded by NP_743530.1 or NP_744197.1 or NP_744285.1 or NP_744363.1.
- 3-Oxooctadecanoyl-CoA + H+ + NADH <=> (S)-3-Hydroxyoctadecanoyl-CoA + NAD+ in the cytosol. 3-hydroxyacyl-CoA dehydrogenase (3-oxooctadecanoyl-CoA), peroxisomal (EC 1.1.1.35), encoded by NP_742469.1 or NP_744197.1 or NP_745885.1.
- (S)-3-Hydroxyoctadecanoyl-CoA + NAD+ => 3-Oxooctadecanoyl-CoA + H+ + NADH in the cytosol. 3-hydroxyacyl-CoA dehydrogenase (3-oxooctadecanoyl-CoA) (EC 1.1.1.35), encoded by NP_743530.1 or NP_744197.1.